One subsystem of ML_bin_16_pep (JianfengLiu1/Biohydrogen_GEMs_iMeta), a genome-scale metabolic model of an organism or community that the file does not name: 4 reactions and 2 genes.
The model file names no subsystems; reactions are grouped by the subsystem or pathway that their identifiers have in BiGG, VMH, KEGG or MetaCyc, so a group may be only a fragment of its pathway.

1. Nicotinamide ribonucleotide phosphohydrolase, EC 3.1.3.-, 3.1.3.5
   H2O + NMN -> Phosphate + N Ribosylnicotinamide  (cytosol)
   Genes: ML_bin_16_GM000164

2. Purine nucleoside phosphorylase, EC 2.4.2.1
   Phosphate + N Ribosylnicotinamide <-> H+ + Nicotinamide + Alpha-D-Ribose 1-phosphate  (cytosol)
   Genes: ML_bin_16_GM001755

3. Nucleotide phosphatase, EC 2.4.2.1
   H+ + Nicotinate + Alpha-D-Ribose 1-phosphate -> Nicotinate D-ribonucleoside + Phosphate  (cytosol)
   Genes: ML_bin_16_GM001755

4. 5'-nucleotidase, EC 3.1.3.-, 3.1.3.5
   H2O + Nicotinate D-ribonucleotide -> Nicotinate D-ribonucleoside + Phosphate  (cytosol)
   Genes: ML_bin_16_GM000164

Subsystem: NAD Metabolism